AGORA2 Staphylococcus aureus M0375: Alanine and aspartate metabolism
Organism: Staphylococcus aureus M0375
8 reactions and 8 genes.

- L-alanine + H2O + NAD+ => H+ + NADH + Ammonium + Pyruvate in the cytosol. L-alanine dehydrogenase (EC 1.4.1.1), encoded by 1158528.3.1940.peg or 1158528.3.2256.peg.
- L-alanine <=> D-alanine in the cytosol. Alanine Racemase (EC 5.1.1.1), encoded by 1158528.3.2627.peg.
- 2 D-alanine + ATP => ADP + D-Alanyl-D-alanine + H+ + phosphate in the cytosol. D-alanine--D-alanine ligase (EC 6.3.2.4), no gene assigned.
- N(omega)-(L-Arginino)succinate <=> L-arginine + Fumarate in the cytosol. Argininosuccinate Lyase (EC 4.3.2.1), encoded by 1158528.3.1447_26.peg or 1158528.3.2452_25.peg.
- L-aspartate + ATP + L-citrulline => AMP + N(omega)-(L-Arginino)succinate + H+ + Diphosphate in the cytosol. Argininosuccinate Synthase (EC 6.3.4.5), encoded by 1158528.3.1448_23.peg.
- L-aspartate + ATP + L-glutamine + H2O => AMP + L-asparagine + L-glutamate + H+ + Diphosphate in the cytosol. Asparagine Synthase (Glutamine-Hydrolysing) (EC 6.3.5.4), no gene assigned.
- L-asparagine + H2O => L-aspartate + Ammonium in the cytosol. L-Asparagine Amidohydrolase / Cyanoamino Acid Metabolism / Nitrogen Metabolism Ec:3.5.1.1 Ec:3.5.1.38, encoded by 1158528.3.1978_15.peg.
- 2-Oxoglutarate + L-aspartate <=> L-glutamate + Oxaloacetate in the cytosol. Aspartate Transaminase (EC 2.6.1.1), encoded by 1158528.3.2489.peg.